L_pla_gurobi (Anna-cell/mimeco): Methionine Metabolism
Organism: an organism or community that the file does not name
25 reactions and 21 genes.
The model file names no subsystems; reactions are grouped by the subsystem or pathway that their identifiers have in BiGG, VMH, KEGG or MetaCyc, so a group may be only a fragment of its pathway.

reaction | equation | compartment | EC | gene rule | PMID
Acireductone dioxygenase | 1,2-Dihydroxy-5-(methylthio)pent-1-en-3-one + O2 => 4-Methylthio-2-oxobutanoate + Formate + H+ | cytosol | 1.13.11.54 | - | -
Methionine transaminase | 4-Methylthio-2-oxobutanoate + L-Glutamate <=> 2-Oxoglutarate + H+ + L-Methionine | cytosol | 2.6.1.5, 2.6.1.57 | WP_003643296.1 | -
Methionine adenosyltransferase | ATP + H2O + L-Methionine => S-Adenosyl-L-methionine + Phosphate + Diphosphate | cytosol | 2.5.1.6 | WP_003644222.1 | -
Cytosine 5 methyltransferase | S-Adenosyl-L-methionine + Cytosine <=> 5-Methylcytosine + S-Adenosyl-L-homocysteine + H+ | cytosol | 2.1.1.37 | WP_022638225.1 | -
S-adenosylhomocysteine nucleosidase | S-Adenosyl-L-homocysteine + H2O => Adenine + S-Ribosyl-L-homocysteine | cytosol | 3.2.2.9 | WP_003640845.1 | -
S-ribosylhomocysteine cleavage enzyme | S-Ribosyl-L-homocysteine => 4,5-dihydroxy-2,3-pentanedione + L-Homocysteine | cytosol | 4.4.1.21 | WP_003641031.1 | -
4,5-dihydroxy-2,3-pentanedione cyclization (spontaneous) | 4,5-dihydroxy-2,3-pentanedione => H2O + 4-hydroxy-5-methyl-3(2H)-furanone | cytosol | - | none (spontaneous) | -
Adenosylhomocysteinase | S-Adenosyl-L-homocysteine + H2O <=> Adenosine + L-Homocysteine | cytosol | 3.3.1.1 | - | -
Cystathionine beta synthase | L-Homocysteine + L-Serine => L-Cystathionine + H2O | cytosol | 4.2.1.22 | WP_003641836.1 | -
Cystathionine g lyase | L-Cystathionine + H2O => 2-Oxobutanoate + L-Cysteine + Ammonium | cytosol | 4.4.1.1 | WP_003643702.1 | -
Metb1 (rev) | O Acetyl L homoserine + L-Cysteine <=> Acetate + L-Cystathionine + H+ | cytosol | 2.5.1.48 | WP_003643702.1 | -
Cystathionine b-lyase | L-Cystathionine + H2O => L-Homocysteine + Ammonium + Pyruvate | cytosol | 4.4.1.8 | WP_003642170.1 or WP_003642565.1 or WP_003643702.1 | -
Homocysteine S-methyltransferase | S-Adenosyl-L-methionine + L-Homocysteine => S-Adenosyl-L-homocysteine + H+ + L-Methionine | cytosol | 2.1.1.10 | WP_013355690.1 or WP_022638048.1 | -
Methionine g lyase | H2O + L-Methionine => 2-Oxobutanoate + Methanethiol + Ammonium | cytosol | 4.4.1.11 | WP_003643702.1 | -
Homocysteine Methyltransferase | L-Homocysteine + S-Methyl-L-methionine => H+ + 2 L-Methionine | cytosol | 2.1.1.10 | WP_022638048.1 | -
Methionine synthase | 5-Methyltetrahydrofolate + L-Homocysteine => H+ + L-Methionine + 5,6,7,8-Tetrahydrofolate | cytosol | 2.1.1.13 | WP_013355448.1 | -
O succinylhomoserine lyase  H2S | Hydrogen sulfide + O-Succinyl-L-homoserine <=> L-Homocysteine + Succinate + H+ | cytosol | 2.5.1.-, 2.5.1.48 | WP_013355804.1 | -
O-succinylhomoserine lyase (H2S) | Hydrogen sulfide + O-Succinyl-L-homoserine <=> H+ + L-Homocysteine + Succinate | cytosol | 2.5.1.-, 2.5.1.48 | WP_003643702.1 or WP_022638783.1 | -
O-succinylhomoserine lyase (L-cysteine) | L-Cysteine + O-Succinyl-L-homoserine => L-Cystathionine + H+ + Succinate | cytosol | 2.5.1.48 | WP_003643702.1 or WP_013355804.1 | -
Homoserine O trans acetylase | Acetyl-CoA + L-Homoserine => O Acetyl L homoserine + Coenzyme A | cytosol | 2.3.1.31 | WP_022638783.1 or WP_057704902.1 | -
O acetylhomoserine  thiol  lyase | O Acetyl L homoserine + Hydrogen sulfide => Acetate + H+ + L-Homocysteine | cytosol | 2.5.1.49 | WP_003643702.1 or WP_022638783.1 | -
Homoserine O-succinyltransferase | L-Homoserine + Succinyl-CoA => Coenzyme A + O-Succinyl-L-homoserine | cytosol | 2.3.1.46 | WP_057704902.1 | -
O succinylhomoserine lyase  elimination   reversible | H2O + O-Succinyl-L-homoserine => 2-Oxobutanoate + H+ + Ammonium + Succinate | cytosol | 2.5.1.48, 4.2.99.9 | WP_003643702.1 or WP_013355804.1 | -
L-methionine-S-oxide reductase | L-Methionine Sulfoxide + Reduced thioredoxin => H2O + L-Methionine + Oxidized thioredoxin | cytosol | 1.8.4.13, 1.8.4.14 | WP_003640552.1 or WP_003641476.1 or WP_003641528.1 or WP_003643543.1 or WP_003644417.1 or WP_013355442.1 | -
L-methionine-R-sulfoxide reductase | L-methionine-R-sulfoxide + Reduced thioredoxin => H2O + L-Methionine + Oxidized thioredoxin | cytosol | 1.8.4.14 | WP_003641476.1 or WP_003641528.1 or WP_003643543.1 or WP_003644417.1 or (WP_003641476.1 and WP_003641528.1) | -

Genes: WP_003640845.1, WP_003643702.1, WP_022638783.1, WP_003643296.1, WP_003642170.1, WP_003642565.1, WP_003641836.1, WP_022638225.1, WP_013355690.1, WP_022638048.1, WP_057704902.1, WP_003644222.1, WP_013355448.1, WP_003640552.1, WP_003641476.1, WP_003641528.1, WP_003643543.1, WP_003644417.1, WP_013355442.1, WP_003641031.1, WP_013355804.1